One subsystem of 16bestgem Ectocarpus sp7, a genome-scale metabolic model of Ectocarpus: 3 reactions and 5 genes.

1. S-Adenosyl-L-homocysteine hydrolase
   S-adenosyl-L-homocysteine + H2O -> L-homocysteine + adenosine  (cytosol)
   Genes: (Ec_26_006090_1) or (Ec_22_002610_1)

2. 5-methyltetrahydropteroyltri-L-glutamate:L-homocysteine S-methyltransferase
   5-methyltetrahydropteroyl tri-L-glutamate + L-homocysteine -> tetrahydropteroyl tri-L-glutamate + L-methionine  (cytosol)
   Genes: (Ec_28_003190_1) or (Ec_06_000970_1)

3. ATP:L-methione S-adenosyltransferase
   L-methionine + H2O + ATP -> S-adenosyl-L-methionine + phosphate + diphosphate  (cytosol)
   Genes: Ec_06_008470_1

Subsystem: S-adenosyl-L-methionine cycle II